One subsystem of EMBL GEMs Cutibacterium granulosum DSM 20700, a genome-scale metabolic model of Cutibacterium granulosum DSM 20700: 15 reactions and 2 genes.
The model file names no subsystems; reactions are grouped by the subsystem or pathway that their identifiers have in BiGG, VMH, KEGG or MetaCyc, so a group may be only a fragment of its pathway.

1. Acetyl-CoA C-acetyltransferase, EC 2.3.1.9
   2 Acetyl-CoA ⇌ Acetoacetyl-CoA + Coenzyme A  (cytosol)

2. Acetyl-CoA C-acyltransferase (octanoyl-CoA) (r), EC 2.3.1.9
   Acetyl-CoA + Octanoyl-CoA (n-C8:0CoA) ⇌ 3-Oxodecanoyl-CoA + Coenzyme A  (cytosol)

3. Acetyl-CoA C-acyltransferase (dodecanoyl-CoA) (r), EC 2.3.1.9
   Acetyl-CoA + Dodecanoyl-CoA (n-C12:0CoA) ⇌ 3-Oxotetradecanoyl-CoA + Coenzyme A  (cytosol)

4. 3-hydroxyacyl-CoA dehydrogenase (3-oxotetradecanoyl-CoA), EC 1.1.1.35
   3-Oxotetradecanoyl-CoA + H+ + Nicotinamide adenine dinucleotide - reduced ⇌ (S)-3-Hydroxytetradecanoyl-CoA + Nicotinamide adenine dinucleotide  (cytosol)

5. 3-hydroxyacyl-CoA dehydratase (3-hydroxytetradecanoyl-CoA), EC 4.2.1.74
   (S)-3-Hydroxytetradecanoyl-CoA ⇌ H2O + Trans-Tetradec-2-enoyl-CoA  (cytosol)

6. Acyl-CoA dehydrogenase (tetradecanoyl-CoA), EC 1.3.99.3
   Flavin adenine dinucleotide oxidized + Tetradecanoyl-CoA (n-C14:0CoA) ⇌ Flavin adenine dinucleotide reduced + Trans-Tetradec-2-enoyl-CoA  (cytosol)

7. Acetyl-CoA carboxylase, EC 6.4.1.2
   Acetyl-CoA + ATP + Bicarbonate → ADP + H+ + Malonyl-CoA + Phosphate  (cytosol)

8. Malonyl-CoA-ACP transacylase, EC 2.3.1.86
   Acyl carrier protein + Malonyl-CoA ⇌ Coenzyme A + Malonyl-[acyl-carrier protein]  (cytosol)
   Genes: TPCG7_RS03540 [WP_021103185_1]

9. Fatty acid biosynthesis (n-C12:0)
   Acetoacetyl-ACP + 14 H+ + 4 Malonyl-[acyl-carrier protein] + 10 Nicotinamide adenine dinucleotide phosphate - reduced → 4 Acyl carrier protein + 4 CO2 + Dodecanoyl-ACP (n-C12:0ACP) + 5 H2O + 10 Nicotinamide adenine dinucleotide phosphate  (cytosol)

10. Acetyl-CoA ACP transacylase, EC 2.3.1.86
   Acyl carrier protein + Acetyl-CoA ⇌ Acetyl-ACP + Coenzyme A  (cytosol)
   Genes: WP_021103182.1

11. Beta-ketoacyl-ACP synthase, EC 2.3.1.86
   Acetyl-ACP + H+ + Malonyl-[acyl-carrier protein] → Acyl carrier protein + Acetoacetyl-ACP + CO2  (cytosol)
   Genes: WP_021103182.1

12. Beta-ketoacyl-ACP synthase (2), EC 2.3.1.180
   Acetyl-CoA + H+ + Malonyl-[acyl-carrier protein] → Acetoacetyl-ACP + CO2 + Coenzyme A  (cytosol)
   Genes: WP_021103182.1

13. Malonyl-ACP decarboxylase, EC 4.1.1.87
   H+ + Malonyl-[acyl-carrier protein] → Acetyl-ACP + CO2  (cytosol)
   Genes: WP_021103182.1

14. Acyl-CoA dehydrogenase (octadecanoyl-CoA)
   Flavin adenine dinucleotide oxidized + Stearoyl-CoA (n-C18:0CoA) ⇌ Flavin adenine dinucleotide reduced + Trans-Octadec-2-enoyl-CoA  (cytosol)

15. 3-cis-2-trans-enoyl-CoA isomerase, EC 5.3.3.8
   Octadecenoyl-CoA (n-C18:1CoA) ⇌ Trans-Octadec-2-enoyl-CoA  (cytosol)

Subsystem: Membrane Lipid Metabolism